Biosynthesis of nucleotide sugars - Streptomyces violaceus
KEGG pathway sjn01250
Organism: Streptomyces violaceus (Prokaryotes > Bacteria > Actinomycetota > Streptomyces)
Derived from the reference map by orthology, which does not show that the pathway is active here.
Class: Pathway map

UDP-MurNAc biosynthesis, Fru-6P => UDP-MurNAc (module M00995, complete in this genome):
Step 1: D-Fructose 6-phosphate => D-Glucosamine 6-phosphate. L-Glutamine + D-Fructose 6-phosphate <=> L-Glutamate + D-Glucosamine 6-phosphate (R00768, EC 2.6.1.16). Catalysed by glutamine---fructose-6-phosphate transaminase (isomerizing): RI060_13520, glmS (RI060_16085), glmS (RI060_26910).
Step 2: D-Glucosamine 6-phosphate => alpha-D-Glucosamine 1-phosphate. alpha-D-Glucosamine 1-phosphate <=> D-Glucosamine 6-phosphate (R02060, EC 5.4.2.10). Catalysed by phosphoglucosamine mutase: glmM (RI060_16110).
Step 3: alpha-D-Glucosamine 1-phosphate => N-Acetyl-alpha-D-glucosamine 1-phosphate. Acetyl-CoA + alpha-D-Glucosamine 1-phosphate <=> CoA + N-Acetyl-alpha-D-glucosamine 1-phosphate (R05332, EC 2.3.1.157). Catalysed by bifunctional UDP-N-acetylglucosamine pyrophosphorylase / glucosamine-1-phosphate N-acetyltransferase: glmU (RI060_25115).
Step 4: N-Acetyl-alpha-D-glucosamine 1-phosphate => UDP-N-acetyl-alpha-D-glucosamine. UTP + N-Acetyl-alpha-D-glucosamine 1-phosphate <=> Diphosphate + UDP-N-acetyl-alpha-D-glucosamine (R00416, EC 2.7.7.23). Catalysed by bifunctional UDP-N-acetylglucosamine pyrophosphorylase / glucosamine-1-phosphate N-acetyltransferase: glmU.
Step 5: UDP-N-acetyl-alpha-D-glucosamine => UDP-N-acetyl-3-(1-carboxyvinyl)-D-glucosamine. Phosphoenolpyruvate + UDP-N-acetyl-alpha-D-glucosamine <=> UDP-N-acetyl-3-(1-carboxyvinyl)-D-glucosamine + Orthophosphate (R00660, EC 2.5.1.7). Catalysed by UDP-N-acetylglucosamine 1-carboxyvinyltransferase: RI060_09745, murA (RI060_26045).
Step 6: UDP-N-acetyl-3-(1-carboxyvinyl)-D-glucosamine => UDP-N-acetylmuramate. UDP-N-acetylmuramate + NAD+ <=> UDP-N-acetyl-3-(1-carboxyvinyl)-D-glucosamine + NADH + H+ (R03191, EC 1.3.1.98). Catalysed by UDP-N-acetylmuramate dehydrogenase: RI060_16465. Alternatively: UDP-N-acetylmuramate + NADP+ <=> UDP-N-acetyl-3-(1-carboxyvinyl)-D-glucosamine + NADPH + H+ (R03192, EC 1.3.1.98). Catalysed by UDP-N-acetylmuramate dehydrogenase: RI060_16465.

UDP-Glc biosynthesis, Glc => UDP-Glc (module M00549, complete in this genome):
Step 1: alpha-D-Glucose => alpha-D-Glucose 6-phosphate. ATP + alpha-D-Glucose <=> ADP + alpha-D-Glucose 6-phosphate (R01786, EC 2.7.1.2). Catalysed by glucokinase: RI060_07815, RI060_23445, RI060_31320, RI060_38205. Alternatively: Polyphosphate + alpha-D-Glucose <=> Polyphosphate + alpha-D-Glucose 6-phosphate (R02189, EC 2.7.1.63). Catalysed by polyphosphate glucokinase: RI060_14370.
Step 2: alpha-D-Glucose 6-phosphate => D-Glucose 1-phosphate. D-Glucose 1-phosphate <=> alpha-D-Glucose 6-phosphate (R00959, EC 5.4.2.2). Catalysed by phosphoglucomutase: pgm (RI060_41635).
Step 3: D-Glucose 1-phosphate => UDP-glucose. UTP + D-Glucose 1-phosphate <=> Diphosphate + UDP-glucose (R00289, EC 2.7.7.9). Catalysed by UTP--glucose-1-phosphate uridylyltransferase: galU (RI060_24800).

dTDP-L-Rha biosynthesis, Glc-1P => dTDP-L-Rha (module M00793, complete in this genome):
Step 1: D-Glucose 1-phosphate => dTDP-glucose. dTTP + D-Glucose 1-phosphate <=> Diphosphate + dTDP-glucose (R02328, EC 2.7.7.24). Catalysed by glucose-1-phosphate thymidylyltransferase: RI060_02405, rfbA (RI060_18415).
Step 2: dTDP-glucose => dTDP-4-oxo-6-deoxy-D-glucose. dTDP-glucose <=> dTDP-4-oxo-6-deoxy-D-glucose + H2O (R06513, EC 4.2.1.46). Catalysed by dTDP-glucose 4,6-dehydratase: rfbB (RI060_02400), rfbB (RI060_18250), RI060_41440.
Step 3: dTDP-4-oxo-6-deoxy-D-glucose <=> dTDP-4-dehydro-beta-L-rhamnose (R06514, EC 5.1.3.13). Catalysed by dTDP-4-dehydrorhamnose 3,5-epimerase: rfbC (RI060_02385), rfbC (RI060_36305).
Step 4: dTDP-4-dehydro-beta-L-rhamnose => dTDP-L-rhamnose. dTDP-L-rhamnose + NADP+ <=> dTDP-4-dehydro-beta-L-rhamnose + NADPH + H+ (R02777, EC 1.1.1.133). Catalysed by dTDP-4-dehydrorhamnose reductase: rfbD (RI060_02395).

GDP-Man biosynthesis, Fru-6P => GDP-Man (module M01000, complete in this genome):
Step 1: D-Fructose 6-phosphate <=> D-Mannose 6-phosphate. D-Mannose 6-phosphate <=> D-Fructose 6-phosphate (R00772, EC 5.3.1.8). Catalysed by mannose-6-phosphate isomerase: manA (RI060_25665).
Step 2: D-Mannose 6-phosphate <=> D-Mannose 1-phosphate (R01818, EC 5.4.2.8). Catalysed by phosphomannomutase: RI060_15100, RI060_25650; mannose-1-phosphate guanylyltransferase / phosphomannomutase: RI060_35625.
Step 3: D-Mannose 1-phosphate => GDP-mannose. GTP + D-Mannose 1-phosphate <=> Diphosphate + GDP-mannose (R00885, EC 2.7.7.13). Catalysed by mannose-1-phosphate guanylyltransferase: RI060_25595; mannose-1-phosphate guanylyltransferase / phosphomannomutase: RI060_35625.

UDP-Gal biosynthesis, Gal => UDP-Gal (module M00554, complete in this genome):
Step 1: alpha-D-Galactose => alpha-D-Galactose 1-phosphate. ATP + alpha-D-Galactose <=> ADP + alpha-D-Galactose 1-phosphate (R01092, EC 2.7.1.6). Catalysed by galactokinase: galK (RI060_25035).
Step 2: alpha-D-Galactose 1-phosphate => UDP-alpha-D-galactose. UDP-glucose + alpha-D-Galactose 1-phosphate <=> D-Glucose 1-phosphate + UDP-alpha-D-galactose (R00955, EC 2.7.7.12). Catalysed by UDPglucose--hexose-1-phosphate uridylyltransferase: galT (RI060_25025).

dTDP-L-oleandrose biosynthesis (module M00799, partly present):
Step 1: dTDP-4-oxo-6-deoxy-D-glucose => dTDP-3,4-dioxo-2,6-dideoxy-D-glucose. dTDP-4-oxo-6-deoxy-D-glucose <=> dTDP-3,4-dioxo-2,6-dideoxy-D-glucose + H2O (R05518, EC 4.2.1.159). Catalysed by dTDP-4-dehydro-6-deoxy-alpha-D-glucopyranose 2,3-dehydratase: RI060_04580, RI060_18315.
Step 2: dTDP-3,4-dioxo-2,6-dideoxy-D-glucose => dTDP-4-oxo-2,6-dideoxy-D-allose. dTDP-3,4-dioxo-2,6-dideoxy-D-glucose + NADPH + H+ <=> dTDP-4-oxo-2,6-dideoxy-D-allose + NADP+ (R11051, EC 1.1.1.-). Catalysed by NDP-hexose C3-ketoreductase / dTDP-4-oxo-2-deoxy-alpha-D-pentos-2-ene 2,3-reductase: RI060_04585.
Step 3: dTDP-4-oxo-2,6-dideoxy-D-allose <=> dTDP-4-oxo-2,6-dideoxy-L-mannose (R06433, EC 5.1.3.-). Catalysed by 5-epimerase: rfbC (RI060_04590), RI060_18305.
Step 4: dTDP-4-oxo-2,6-dideoxy-L-mannose => dTDP-3-O-methyl-4-oxo-2,6-dideoxy-L-mannose. S-Adenosyl-L-methionine + dTDP-4-oxo-2,6-dideoxy-L-mannose <=> S-Adenosyl-L-homocysteine + dTDP-3-O-methyl-4-oxo-2,6-dideoxy-L-mannose (R11041, EC 2.1.1.-). Catalysed by 3-O-methyltransferase: RI060_04575.
Step 5: dTDP-3-O-methyl-4-oxo-2,6-dideoxy-L-mannose => dTDP-L-oleandrose. Reaction R11042. No gene is listed for this step.

dTDP-D-forosamine biosynthesis (module M00802, partly present):
Step 1: dTDP-4-oxo-6-deoxy-D-glucose => dTDP-3,4-dioxo-2,6-dideoxy-D-glucose. Reaction R05518 (RI060_04580, RI060_18315), as in step 1 of module M00799.
Step 2: dTDP-3,4-dioxo-2,6-dideoxy-D-glucose => dTDP-4-oxo-2,6-dideoxy-D-glucose. dTDP-3,4-dioxo-2,6-dideoxy-D-glucose + NADPH + H+ <=> dTDP-4-oxo-2,6-dideoxy-D-glucose + NADP+ (R05526, EC 1.1.1.384). Catalysed by dTDP-3,4-didehydro-2,6-dideoxy-alpha-D-glucose 3-reductase: RI060_18370.
Step 3: dTDP-4-oxo-2,6-dideoxy-D-glucose => dTDP-4-oxo-2,3,6-trideoxy-D-glucose. dTDP-4-oxo-2,6-dideoxy-D-glucose + Reduced ferredoxin + H+ <=> dTDP-4-oxo-2,3,6-trideoxy-D-glucose + H2O + Oxidized ferredoxin (R08930, EC 4.2.1.164). Catalysed by dTDP-4-dehydro-2,6-dideoxy-D-glucose 3-dehydratase: rfbH (RI060_18355).
Step 4: dTDP-4-oxo-2,3,6-trideoxy-D-glucose => dTDP-4-amino-2,3,4,6-tetradeoxy-D-glucose. Reaction R08931. No gene is listed for this step.
Step 5: dTDP-4-amino-2,3,4,6-tetradeoxy-D-glucose => dTDP-D-forosamine. Reaction R08932. No gene is listed for this step.

dTDP-L-megosamine biosynthesis (module M00800, partly present):
Step 1: dTDP-4-oxo-6-deoxy-D-glucose => dTDP-3,4-dioxo-2,6-dideoxy-D-glucose. Reaction R05518 (RI060_04580, RI060_18315), as in step 1 of module M00799.
Step 2: dTDP-3,4-dioxo-2,6-dideoxy-D-glucose => dTDP-3-amino-2,3,6-trideoxy-4-keto-D-glucose. dTDP-3,4-dioxo-2,6-dideoxy-D-glucose + L-Glutamate <=> dTDP-3-amino-2,3,6-trideoxy-4-keto-D-glucose + 2-Oxoglutarate (R06631, EC 2.6.1.-). Catalysed by dTDP-3-amino-2,3,6-trideoxy-4-keto-D-glucose/dTDP-3-amino-3,4,6-trideoxy-alpha-D-glucose/dTDP-2,6-dideoxy-D-kanosamine transaminase: RI060_18320.
Step 3: dTDP-3-amino-2,3,6-trideoxy-4-keto-D-glucose => dTDP-3-N,N-dimethylamino-2,3,6-trideoxy-4-keto-D-glucose. Reaction R11045. No gene is listed for this step.
Step 4: dTDP-3-N,N-dimethylamino-2,3,6-trideoxy-4-keto-D-glucose <=> dTDP-3-N,N-dimethylamino-4-oxo-2,3,6-trideoxy-L-allose (R11046, EC 5.1.3.-). Catalysed by 5-epimerase: rfbC, RI060_18305.
Step 5: dTDP-3-N,N-dimethylamino-4-oxo-2,3,6-trideoxy-L-allose => dTDP-L-megosamine. Reaction R11047. No gene is listed for this step.

dTDP-D-desosamine biosynthesis (module M00797, partly present):
Step 1: dTDP-4-oxo-6-deoxy-D-glucose => dTDP-4-amino-4,6-dideoxy-D-glucose. Reaction R02773. No gene is listed for this step.
Step 2: dTDP-4-amino-4,6-dideoxy-D-glucose => dTDP-3-oxo-4,6-dideoxy-D-glucose. Reaction R08583. No gene is listed for this step.
Step 3: dTDP-3-oxo-4,6-dideoxy-D-glucose => dTDP-3-amino-3,4,6-trideoxy-D-glucose. dTDP-3-oxo-4,6-dideoxy-D-glucose + L-Glutamate <=> dTDP-3-amino-3,4,6-trideoxy-D-glucose + 2-Oxoglutarate (R06426, EC 2.6.1.106). Catalysed by dTDP-3-amino-2,3,6-trideoxy-4-keto-D-glucose/dTDP-3-amino-3,4,6-trideoxy-alpha-D-glucose/dTDP-2,6-dideoxy-D-kanosamine transaminase: RI060_18320.
Step 4: dTDP-3-amino-3,4,6-trideoxy-D-glucose => dTDP-D-desosamine. dTDP-3-amino-3,4,6-trideoxy-D-glucose + 2 S-Adenosyl-L-methionine <=> dTDP-D-desosamine + 2 S-Adenosyl-L-homocysteine (R06427, EC 2.1.1.234). Catalysed by dTDP-3-amino-3,4,6-trideoxy-alpha-D-glucopyranose N,N-dimethyltransferase: RI060_18380.

Further reactions:
  N-Acetyl-D-mannosamine 6-phosphate => N-Acetylneuraminate 9-phosphate. N-Acetylneuraminate 9-phosphate + Orthophosphate <=> N-Acetyl-D-mannosamine 6-phosphate + Phosphoenolpyruvate + H2O (R04435, EC 2.5.1.56). Catalysed by N-acetylneuraminate synthase: RI060_15285.
  D-glycero-beta-D-manno-Heptose 1,7-bisphosphate => D-glycero-beta-D-manno-Heptose 1-phosphate. D-glycero-beta-D-manno-Heptose 1,7-bisphosphate + H2O <=> D-glycero-beta-D-manno-Heptose 1-phosphate + Orthophosphate (R05647, EC 3.1.3.82). Catalysed by D-glycero-D-manno-heptose 1,7-bisphosphate phosphatase: RI060_08205.
  dTDP-3-methyl-4-oxo-2,6-dideoxy-D-glucose <=> dTDP-3-methyl-4-oxo-2,6-dideoxy-L-allose (R08934, EC 5.1.3.-). Catalysed by 5-epimerase: rfbC, RI060_18305.
  D-Glucose 1-phosphate => CDP-glucose. CTP + D-Glucose 1-phosphate <=> Diphosphate + CDP-glucose (R00956, EC 2.7.7.33). Catalysed by glucose-1-phosphate cytidylyltransferase: RI060_36340.
  UDP-N-acetyl-alpha-D-glucosamine => UDP-N-acetyl-2-amino-2-deoxy-D-glucuronate. UDP-N-acetyl-alpha-D-glucosamine + 2 NAD+ + H2O <=> UDP-N-acetyl-2-amino-2-deoxy-D-glucuronate + 2 NADH + 2 H+ (R00421, EC 1.1.1.136). Catalysed by UDP-N-acetyl-D-glucosamine dehydrogenase: RI060_04500, RI060_09480, RI060_15870.
  dTDP-3-oxo-2,6-dideoxy-D-glucose <=> dTDP-2,6-dideoxy-D-kanosamine (R08928). Catalysed by dTDP-3-amino-2,3,6-trideoxy-4-keto-D-glucose/dTDP-3-amino-3,4,6-trideoxy-alpha-D-glucose/dTDP-2,6-dideoxy-D-kanosamine transaminase: RI060_18320.
  D-glycero-alpha-D-manno-Heptose 1,7-bisphosphate => D-glycero-alpha-D-manno-Heptose 1-phosphate. D-glycero-alpha-D-manno-Heptose 1,7-bisphosphate + H2O <=> D-glycero-alpha-D-manno-Heptose 1-phosphate + Orthophosphate (R09771, EC 3.1.3.83). Catalysed by D-glycero-D-manno-heptose 1,7-bisphosphate phosphatase: RI060_08205.
  1,6-Anhydro-N-acetyl-beta-muramate => N-Acetylmuramic acid 6-phosphate. ATP + 1,6-Anhydro-N-acetyl-beta-muramate + H2O <=> ADP + N-Acetylmuramic acid 6-phosphate (R12755, EC 2.7.1.170). Catalysed by anhydro-N-acetylmuramic acid kinase: RI060_06110.
  N-Acetyl-D-mannosamine => N-Acetylneuraminate. N-Acetylneuraminate + Orthophosphate <=> N-Acetyl-D-mannosamine + Phosphoenolpyruvate + H2O (R01804, EC 2.5.1.56). Catalysed by N-acetylneuraminate synthase: RI060_15285.
  UDP-glucose => UDP-glucuronate. UDP-glucose + H2O + 2 NAD+ <=> UDP-glucuronate + 2 NADH + 2 H+ (R00286, EC 1.1.1.22). Catalysed by UDPglucose 6-dehydrogenase: RI060_03310, RI060_25525.
  UDP-glucose <=> UDP-alpha-D-galactose (R00291, EC 5.1.3.2). Catalysed by UDP-glucose 4-epimerase: galE (RI060_05810), RI060_17795, galE (RI060_25030), galE (RI060_25845).
  dTDP-3-amino-2,3,6-trideoxy-C-methyl-D-erythro-hexopyranos-4-ulose <=> dTDP-L-4-oxovancosamine (R06628, EC 5.1.3.-). Catalysed by 5-epimerase: rfbC, RI060_18305.
  dTDP-3-amino-2,3,6-trideoxy-4-keto-D-glucose <=> dTDP-3-amino-4-oxo-2,3,6-trideoxy-L-allose (R11138). Catalysed by 5-epimerase: rfbC, RI060_18305.
  D-Glucose 1-phosphate => ADP-glucose. ATP + D-Glucose 1-phosphate <=> Diphosphate + ADP-glucose (R00948, EC 2.7.7.27). Catalysed by glucose-1-phosphate adenylyltransferase: glgC (RI060_04330).
  GDP-mannose => GDP-D-mannuronate. GDP-mannose + H2O + 2 NAD+ <=> GDP-D-mannuronate + 2 NADH + 2 H+ (R00880, EC 1.1.1.132). Catalysed by GDP-mannose 6-dehydrogenase: RI060_36395.
  dTDP-6-deoxy-beta-L-talose <=> dTDP-L-rhamnose (R10279, EC 5.1.3.25). Catalysed by dTDP-L-rhamnose 4-epimerase: RI060_37350.
  alpha-D-Glucose 6-phosphate <=> D-Fructose 6-phosphate (R13199, EC 5.3.1.9). Catalysed by glucose-6-phosphate isomerase: pgi (RI060_06415), pgi (RI060_32450).
  D-Fructose => D-Fructose 6-phosphate. ATP + D-Fructose <=> ADP + D-Fructose 6-phosphate (R00760, EC 2.7.1.4). Catalysed by fructokinase: RI060_19690, RI060_32375.

Modules complete in this genome:
  UDP-Glc biosynthesis, Glc => UDP-Glc (M00549)
  UDP-Gal biosynthesis, Gal => UDP-Gal (M00554)
  dTDP-L-Rha biosynthesis, Glc-1P => dTDP-L-Rha (M00793)
  UDP-GlcNAc biosynthesis, prokaryotes, Fru-6P => UDP-GlcNAc (M00909)
  UDP-MurNAc biosynthesis, Fru-6P => UDP-MurNAc (M00995)
  GDP-Man biosynthesis, Fru-6P => GDP-Man (M01000)
